One subsystem of EMBL GEMs Escherichia coli IAI39, a genome-scale metabolic model of Escherichia coli IAI39: 61 reactions and 98 genes.
The model file names no subsystems; reactions are grouped by the subsystem or pathway that their identifiers have in BiGG, VMH, KEGG or MetaCyc, so a group may be only a fragment of its pathway.

1. ATP synthase (four protons for one ATP) (periplasm), EC 3.6.3.14
   ADP [cytosol] + Phosphate [cytosol] + 4 H+ [periplasm] => ATP [cytosol] + 3 H+ [cytosol] + H2O [cytosol]
   Genes: (YP_002410210.1 and YP_002410211.1 and YP_002410212.1 and YP_002410213.1 and YP_002410214.1 and YP_002410215.1 and YP_002410216.1 and YP_002410217.1) or (YP_002410210.1 and YP_002410211.1 and YP_002410212.1 and YP_002410213.1 and YP_002410214.1 and YP_002410215.1 and YP_002410216.1 and YP_002410217.1 and YP_002410218.1)

2. Cytochrome oxidase bd (ubiquinol-8: 2 protons)
   2 H+ [cytosol] + 0.5 O2 [cytosol] + Ubiquinol-8 [cytosol] => H2O [cytosol] + Ubiquinone-8 [cytosol] + 2 H+ [extracellular space]
   Genes: (YP_002406734.1 and YP_002406735.1) or (YP_002408130.1 and YP_002408131.1)

3. Cytochrome oxidase bd (ubiquinol-8: 2 protons) (periplasm)
   2 H+ [cytosol] + 0.5 O2 [cytosol] + Ubiquinol-8 [cytosol] => H2O [cytosol] + Ubiquinone-8 [cytosol] + 2 H+ [periplasm]
   Genes: (YP_002406734.1 and YP_002406735.1) or (YP_002408130.1 and YP_002408131.1)

4. Cytochrome oxidase bo3 (ubiquinol-8: 2.5 protons)
   2.5 H+ [cytosol] + 0.5 O2 [cytosol] + Ubiquinol-8 [cytosol] => H2O [cytosol] + Ubiquinone-8 [cytosol] + 2.5 H+ [extracellular space]
   Genes: YP_002406285.1 and YP_002406286.1 and YP_002406287.1 and YP_002406288.1

5. Cytochrome oxidase bo3 (ubiquinol-8: 4 protons) (periplasm)
   4 H+ [cytosol] + 0.5 O2 [cytosol] + Ubiquinol-8 [cytosol] => H2O [cytosol] + Ubiquinone-8 [cytosol] + 4 H+ [periplasm]
   Genes: YP_002406285.1 and YP_002406286.1 and YP_002406287.1 and YP_002406288.1

6. Formate dehydrogenase (quinone-8: 2 protons), EC 1.2.2.1
   Formate [cytosol] + 3 H+ [cytosol] + Ubiquinone-8 [cytosol] => CO2 [cytosol] + Ubiquinol-8 [cytosol] + 2 H+ [extracellular space]
   Genes: YP_002410374.1 or (YP_002407733.1 and YP_002407734.1 and YP_002407735.1) or (YP_002409034.1 and YP_002409035.1 and YP_002409036.1)

7. Formate dehydrogenase (quinone-8) (periplasm)
   2 H+ [cytosol] + Ubiquinone-8 [cytosol] + Formate [periplasm] => Ubiquinol-8 [cytosol] + CO2 [periplasm] + H+ [periplasm]
   Genes: (YP_002407733.1 and YP_002409036.1) or (YP_002407733.1 and YP_002407734.1 and YP_002407735.1) or (YP_002407733.1 and YP_002409035.1 and YP_002409036.1) or (YP_002409034.1 and YP_002409035.1 and YP_002409036.1)

8. Formate dehydrogenase (quinone-8) (periplasm), EC 1.2.2.1
   2 H+ [cytosol] + Ubiquinone-8 [cytosol] + Formate [periplasm] => CO2 [cytosol] + Ubiquinol-8 [cytosol] + H+ [periplasm]
   Genes: (YP_002407733.1 and YP_002407734.1 and YP_002407735.1) or (YP_002409034.1 and YP_002409035.1 and YP_002409036.1)

9. Glycerol-3-phosphate dehydrogenase (ubiquinone-8)
   Glycerol 3-phosphate + Ubiquinone-8 => Dihydroxyacetone phosphate + Ubiquinol-8  (cytosol)
   Genes: YP_002409799.1 or (YP_002408342.1 and YP_002408343.1 and YP_002408344.1)

10. Glucose dehydrogenase (ubiquinone-8 as acceptor)
   Ubiquinone-8 [cytosol] + D-Glucose [extracellular space] + H2O [extracellular space] => Ubiquinol-8 [cytosol] + D-Gluconate [extracellular space] + H+ [extracellular space]
   Genes: YP_002406173.1

11. Glucose dehydrogenase (ubiquinone-8 as acceptor) (periplasm)
   Ubiquinone-8 [cytosol] + D-Glucose [periplasm] + H2O [periplasm] => Ubiquinol-8 [cytosol] + D-Gluconate [periplasm] + H+ [periplasm]
   Genes: YP_002406173.1 or YP_002406841.1

12. Hydrogenase (ubiquinone-8: 2 protons)
   2 H+ [cytosol] + H2 [cytosol] + Ubiquinone-8 [cytosol] => Ubiquinol-8 [cytosol] + 2 H+ [extracellular space]
   Genes: (YP_002409397.1 and YP_002409400.1) or (YP_002408135.1 and YP_002408136.1 and YP_002408137.1) or (YP_002408840.1 and YP_002408841.1 and YP_002408842.1 and YP_002408843.1 and YP_002408844.1 and YP_002408845.1)

13. Hydrogenase (ubiquinone-8: 2 protons) (periplasm)
   2 H+ [cytosol] + H2 [cytosol] + Ubiquinone-8 [cytosol] => Ubiquinol-8 [cytosol] + 2 H+ [periplasm]
   Genes: (YP_002409397.1 and YP_002409400.1) or (YP_002408135.1 and YP_002408136.1 and YP_002408137.1) or (YP_002409397.1 and YP_002409398.1 and YP_002409399.1 and YP_002409400.1) or (YP_002408574.1 and YP_002408840.1 and YP_002408841.1 and YP_002408843.1 and YP_002408844.1 and YP_002408845.1) or (YP_002408840.1 and YP_002408841.1 and YP_002408842.1 and YP_002408843.1 and YP_002408844.1 and YP_002408845.1)

14. D-lactate dehydrogenase
   D-Lactate + Ubiquinone-8 => Pyruvate + Ubiquinol-8  (cytosol)
   Genes: YP_002406886.1

15. Pyruvate oxidase
   H2O + Pyruvate + Ubiquinone-8 => Acetate + CO2 + Ubiquinol-8  (cytosol)
   Genes: YP_002406876.1

16. L-Lactate dehydrogenase (ubiquinone), EC 1.1.2.3
   L-Lactate + Ubiquinone-8 => Pyruvate + Ubiquinol-8  (cytosol)
   Genes: YP_002410003.1 or (YP_002406416.1 and YP_002406417.1 and YP_002406418.1)

17. NADH dehydrogenase (ubiquinone-8 & 3 protons), EC 1.6.5.3
   4 H+ [cytosol] + Nicotinamide adenine dinucleotide - reduced [cytosol] + Ubiquinone-8 [cytosol] => Nicotinamide adenine dinucleotide [cytosol] + Ubiquinol-8 [cytosol] + 3 H+ [extracellular space]
   Genes: YP_002408379.1 and YP_002408380.1 and YP_002408381.1 and YP_002408382.1 and YP_002408383.1 and YP_002408384.1 and YP_002408385.1 and YP_002408386.1 and YP_002408387.1 and YP_002408388.1 and YP_002408389.1 and YP_002408390.1 and YP_002408391.1

18. NADH dehydrogenase (ubiquinone-8 & 3 protons) (periplasm), EC 1.6.5.3
   4 H+ [cytosol] + Nicotinamide adenine dinucleotide - reduced [cytosol] + Ubiquinone-8 [cytosol] => Nicotinamide adenine dinucleotide [cytosol] + Ubiquinol-8 [cytosol] + 3 H+ [periplasm]
   Genes: YP_002408379.1 and YP_002408380.1 and YP_002408381.1 and YP_002408382.1 and YP_002408383.1 and YP_002408384.1 and YP_002408385.1 and YP_002408386.1 and YP_002408387.1 and YP_002408388.1 and YP_002408389.1 and YP_002408390.1 and YP_002408391.1

19. NADH dehydrogenase (ubiquinone-8 )
   H+ + Nicotinamide adenine dinucleotide - reduced + Ubiquinone-8 => Nicotinamide adenine dinucleotide + Ubiquinol-8  (cytosol)
   Genes: YP_002408018.1

20. NADPH Quinone Reductase (Ubiquinone-8)
   H+ + Nicotinamide adenine dinucleotide phosphate - reduced + Ubiquinone-8 => Nicotinamide adenine dinucleotide phosphate + Ubiquinol-8  (cytosol)
   Genes: YP_002409431.1 or YP_002410344.1

21. NAD transhydrogenase, EC 1.6.1.3
   Nicotinamide adenine dinucleotide + Nicotinamide adenine dinucleotide phosphate - reduced => Nicotinamide adenine dinucleotide - reduced + Nicotinamide adenine dinucleotide phosphate  (cytosol)
   Genes: YP_002408957.1 or (YP_002407460.1 and YP_002407461.1)

22. Nitrate reductase (Ubiquinol-8)
   2 H+ [cytosol] + Nitrate [cytosol] + Ubiquinol-8 [cytosol] => H2O [cytosol] + Nitrite [cytosol] + Ubiquinone-8 [cytosol] + 2 H+ [extracellular space]
   Genes: YP_002407563.1 and YP_002407564.1 and YP_002407565.1 and YP_002407566.1

23. Nitrite Reductase (NADH), EC 1.7.1.4
   5 H+ + 3 Nicotinamide adenine dinucleotide - reduced + Nitrite => 2 H2O + 3 Nicotinamide adenine dinucleotide + Ammonium  (cytosol)
   Genes: YP_002409743.1 and YP_002409744.1

24. Nitrate reductase (Ubiquinol-8) (periplasm)
   2 H+ [cytosol] + Nitrate [cytosol] + Ubiquinol-8 [cytosol] => H2O [cytosol] + Nitrite [cytosol] + Ubiquinone-8 [cytosol] + 2 H+ [periplasm]
   Genes: (YP_002407563.1 and YP_002407564.1 and YP_002407565.1 and YP_002407566.1) or (YP_002407563.1 and YP_002407564.1 and YP_002407724.1 and YP_002407725.1) or (YP_002407724.1 and YP_002407725.1 and YP_002407726.1 and YP_002407727.1)

25. Succinate dehyrdogenase
   Flavin adenine dinucleotide reduced + Ubiquinone-8 => Flavin adenine dinucleotide oxidized + Ubiquinol-8  (cytosol)
   Genes: YP_002406705.1 and YP_002406706.1 and YP_002406707.1 and YP_002406708.1

26. Tetrathionate Dehydrogenase ubiquinone 8  periplasm
   Ubiquinol-8 [cytosol] + Tetrathionate [periplasm] => Ubiquinone-8 [cytosol] + 2 H+ [periplasm] + 2 Thiosulfate [periplasm]

27. NAD(P) transhydrogenase, EC 1.6.1.1
   Nicotinamide adenine dinucleotide - reduced [cytosol] + Nicotinamide adenine dinucleotide phosphate [cytosol] + 2 H+ [extracellular space] => 2 H+ [cytosol] + Nicotinamide adenine dinucleotide [cytosol] + Nicotinamide adenine dinucleotide phosphate - reduced [cytosol]
   Genes: YP_002407460.1 and YP_002407461.1

28. NAD(P) transhydrogenase (periplasm), EC 1.6.1.1
   Nicotinamide adenine dinucleotide - reduced [cytosol] + Nicotinamide adenine dinucleotide phosphate [cytosol] + 2 H+ [periplasm] => 2 H+ [cytosol] + Nicotinamide adenine dinucleotide [cytosol] + Nicotinamide adenine dinucleotide phosphate - reduced [cytosol]
   Genes: YP_002407460.1 and YP_002407461.1

29. Thioredoxin reductase (NADPH), EC 1.8.1.9
   H+ + Nicotinamide adenine dinucleotide phosphate - reduced + Oxidized thioredoxin => Nicotinamide adenine dinucleotide phosphate + Reduced thioredoxin  (cytosol)
   Genes: YP_002406610.1 or YP_002408225.1 or (YP_002408225.1 and YP_002408726.1) or (YP_002408225.1 and YP_002408935.1)

30. Crotonobetainyl-CoA: carnitine CoA transferase, EC 2.8.3.21
   L-Carnitine + Crotonobetainyl-CoA <=> L-Carnitinyl-CoA + Crotonobetaine  (cytosol)
   Genes: YP_002406087.1

31. Carnityl-CoA dehydratse, EC 4.2.1.149
   L-Carnitinyl-CoA <=> Crotonobetainyl-CoA + H2O  (cytosol)
   Genes: YP_002406085.2

32. Cytochrome oxidase bd (menaquinol-8: 2 protons) (periplasm)
   2 H+ [cytosol] + Menaquinol 8 [cytosol] + 0.5 O2 [cytosol] => H2O [cytosol] + Menaquinone 8 [cytosol] + 2 H+ [periplasm]
   Genes: YP_002408130.1 and YP_002408131.1

33. Formate Dehydrogenase (menaquinone-8: 2 protons), EC 1.2.2.1
   Formate [cytosol] + 3 H+ [cytosol] + Menaquinone 8 [cytosol] => CO2 [cytosol] + Menaquinol 8 [cytosol] + 2 H+ [extracellular space]
   Genes: (YP_002407733.1 and YP_002407734.1 and YP_002407735.1) or (YP_002409034.1 and YP_002409035.1 and YP_002409036.1)

34. Dimethyl sulfoxide reductase (Menaquinol 8)
   Menaquinol 8 [cytosol] + Dimethyl sulfoxide [extracellular space] => Menaquinone 8 [cytosol] + Dimethyl sulfide [extracellular space] + H2O [extracellular space]
   Genes: YP_002407184.1 and YP_002407185.1

35. Formate Dehydrogenase (menaquinone-8) (periplasm)
   2 H+ [cytosol] + Menaquinone 8 [cytosol] + Formate [periplasm] => Menaquinol 8 [cytosol] + CO2 [periplasm] + H+ [periplasm]
   Genes: (YP_002407733.1 and YP_002407734.1 and YP_002407735.1) or (YP_002407733.1 and YP_002409035.1 and YP_002409036.1) or (YP_002409034.1 and YP_002409035.1 and YP_002409036.1)

36. Dimethyl sulfoxide reductase (Menaquinol 8) (periplasm)
   Menaquinol 8 [cytosol] + Dimethyl sulfoxide [periplasm] => Menaquinone 8 [cytosol] + Dimethyl sulfide [periplasm] + H2O [periplasm]
   Genes: YP_002407184.1 and YP_002407185.1

37. Formate Dehydrogenase (menaquinone-8) (periplasm), EC 1.2.2.1
   2 H+ [cytosol] + Menaquinone 8 [cytosol] + Formate [periplasm] => CO2 [cytosol] + Menaquinol 8 [cytosol] + H+ [periplasm]
   Genes: (YP_002407733.1 and YP_002407734.1 and YP_002407735.1) or (YP_002409034.1 and YP_002409035.1 and YP_002409036.1)

38. Nitrate reductase (Menaquinol-8)
   2 H+ [cytosol] + Menaquinol 8 [cytosol] + Nitrate [cytosol] => H2O [cytosol] + Menaquinone 8 [cytosol] + Nitrite [cytosol] + 2 H+ [extracellular space]
   Genes: YP_002407563.1 and YP_002407564.1 and YP_002407565.1 and YP_002407566.1

39. Glycerol-3-phosphate dehydrogenase (menaquinone-8)
   Glycerol 3-phosphate + Menaquinone 8 => Dihydroxyacetone phosphate + Menaquinol 8  (cytosol)
   Genes: YP_002408342.1 and YP_002408343.1 and YP_002408344.1

40. Nitrate reductase (Menaquinol-8) (periplasm)
   2 H+ [cytosol] + Menaquinol 8 [cytosol] + Nitrate [cytosol] => H2O [cytosol] + Menaquinone 8 [cytosol] + Nitrite [cytosol] + 2 H+ [periplasm]
   Genes: (YP_002407563.1 and YP_002407564.1 and YP_002407565.1 and YP_002407566.1) or (YP_002407563.1 and YP_002407564.1 and YP_002407724.1 and YP_002407725.1) or (YP_002407724.1 and YP_002407725.1 and YP_002407726.1 and YP_002407727.1)

41. Hydrogenase (menaquinone8: 2 protons) (periplasm)
   2 H+ [cytosol] + H2 [cytosol] + Menaquinone 8 [cytosol] => Menaquinol 8 [cytosol] + 2 H+ [periplasm]
   Genes: (YP_002409397.1 and YP_002409400.1) or (YP_002408135.1 and YP_002408136.1 and YP_002408137.1) or (YP_002409397.1 and YP_002409398.1 and YP_002409399.1 and YP_002409400.1)

42. Trimethylamine N-oxide reductase (menaquinol 8)
   Menaquinol 8 [cytosol] + H+ [extracellular space] + Trimethylamine N-oxide [extracellular space] => Menaquinone 8 [cytosol] + H2O [extracellular space] + Trimethylamine [extracellular space]
   Genes: (YP_002407184.1 and YP_002407185.1) or (YP_002408120.1 and YP_002408121.1)

43. L-Lactate dehydrogenase (menaquinone), EC 1.1.2.3
   L-Lactate + Menaquinone 8 => Menaquinol 8 + Pyruvate  (cytosol)
   Genes: YP_002410003.1 or (YP_002406416.1 and YP_002406417.1 and YP_002406418.1)

44. Trimethylamine N-oxide reductase (menaquinol 8) (periplasm)
   Menaquinol 8 [cytosol] + H+ [periplasm] + Trimethylamine N-oxide [periplasm] => Menaquinone 8 [cytosol] + H2O [periplasm] + Trimethylamine [periplasm]
   Genes: (YP_002407184.1 and YP_002407185.1) or (YP_002408120.1 and YP_002408121.1)

45. NADH dehydrogenase (menaquinone-8 & 0 protons)
   H+ + Menaquinone 8 + Nicotinamide adenine dinucleotide - reduced => Menaquinol 8 + Nicotinamide adenine dinucleotide  (cytosol)
   Genes: YP_002408018.1 or YP_002408113.1

46. NADH dehydrogenase (menaquinone-8 & 3 protons) (periplasm), EC 1.6.5.3
   4 H+ [cytosol] + Menaquinone 8 [cytosol] + Nicotinamide adenine dinucleotide - reduced [cytosol] => Menaquinol 8 [cytosol] + Nicotinamide adenine dinucleotide [cytosol] + 3 H+ [periplasm]
   Genes: YP_002408379.1 and YP_002408380.1 and YP_002408381.1 and YP_002408382.1 and YP_002408383.1 and YP_002408384.1 and YP_002408385.1 and YP_002408386.1 and YP_002408387.1 and YP_002408388.1 and YP_002408389.1 and YP_002408390.1 and YP_002408391.1

47. NADH dehydrogenase (menaquinone-8 & 2 protons), EC 1.6.5.3
   3 H+ [cytosol] + Menaquinone 8 [cytosol] + Nicotinamide adenine dinucleotide - reduced [cytosol] => Menaquinol 8 [cytosol] + Nicotinamide adenine dinucleotide [cytosol] + 2 H+ [extracellular space]
   Genes: YP_002408379.1 and YP_002408380.1 and YP_002408381.1 and YP_002408382.1 and YP_002408383.1 and YP_002408384.1 and YP_002408385.1 and YP_002408386.1 and YP_002408387.1 and YP_002408388.1 and YP_002408389.1 and YP_002408390.1 and YP_002408391.1

48. NADPH Quinone Reductase (Menaquinone-8)
   H+ + Menaquinone 8 + Nicotinamide adenine dinucleotide phosphate - reduced => Menaquinol 8 + Nicotinamide adenine dinucleotide phosphate  (cytosol)
   Genes: YP_002408113.1 or YP_002409431.1

49. Dimethyl sulfoxide reductase (Demethylmenaquinol 8)
   2-Demethylmenaquinol 8 [cytosol] + Dimethyl sulfoxide [extracellular space] => 2-Demethylmenaquinone 8 [cytosol] + Dimethyl sulfide [extracellular space] + H2O [extracellular space]
   Genes: YP_002407184.1 and YP_002407185.1

50. Glycerol-3-phosphate dehydrogenase (demethylmenaquinone-8), EC 1.1.99.5
   2-Demethylmenaquinone 8 + Glycerol 3-phosphate => 2-Demethylmenaquinol 8 + Dihydroxyacetone phosphate  (cytosol)
   Genes: YP_002408342.1 and YP_002408343.1 and YP_002408344.1

51. Dimethyl sulfoxide reductase (Demethylmenaquinol 8) (periplasm)
   2-Demethylmenaquinol 8 [cytosol] + Dimethyl sulfoxide [periplasm] => 2-Demethylmenaquinone 8 [cytosol] + Dimethyl sulfide [periplasm] + H2O [periplasm]
   Genes: YP_002407184.1 and YP_002407185.1

52. Hydrogenase (Demethylmenaquinone-8: 2 protons), EC 1.18.99.1
   2-Demethylmenaquinone 8 [cytosol] + 2 H+ [cytosol] + H2 [cytosol] => 2-Demethylmenaquinol 8 [cytosol] + 2 H+ [extracellular space]
   Genes: (YP_002409397.1 and YP_002409400.1) or (YP_002408135.1 and YP_002408136.1 and YP_002408137.1)

53. Trimethylamine N-oxide reductase (demethylmenaquinol 8)
   2-Demethylmenaquinol 8 [cytosol] + H+ [extracellular space] + Trimethylamine N-oxide [extracellular space] => 2-Demethylmenaquinone 8 [cytosol] + H2O [extracellular space] + Trimethylamine [extracellular space]
   Genes: (YP_002407184.1 and YP_002407185.1) or (YP_002408120.1 and YP_002408121.1)

54. Hydrogenase (Demethylmenaquinone-8: 2 protons) (periplasm), EC 1.18.99.1
   2-Demethylmenaquinone 8 [cytosol] + 2 H+ [cytosol] + H2 [cytosol] => 2-Demethylmenaquinol 8 [cytosol] + 2 H+ [periplasm]
   Genes: (YP_002409397.1 and YP_002409400.1) or (YP_002408135.1 and YP_002408136.1 and YP_002408137.1) or (YP_002409397.1 and YP_002409398.1 and YP_002409399.1 and YP_002409400.1)

55. Trimethylamine N-oxide reductase (demethylmenaquinol 8) (periplasm)
   2-Demethylmenaquinol 8 [cytosol] + H+ [periplasm] + Trimethylamine N-oxide [periplasm] => 2-Demethylmenaquinone 8 [cytosol] + H2O [periplasm] + Trimethylamine [periplasm]
   Genes: (YP_002407184.1 and YP_002407185.1) or (YP_002408120.1 and YP_002408121.1)

56. NADH dehydrogenase (demethylmenaquinone-8 & 3 protons) (periplasm), EC 1.6.5.3
   2-Demethylmenaquinone 8 [cytosol] + 4 H+ [cytosol] + Nicotinamide adenine dinucleotide - reduced [cytosol] => 2-Demethylmenaquinol 8 [cytosol] + Nicotinamide adenine dinucleotide [cytosol] + 3 H+ [periplasm]
   Genes: YP_002408379.1 and YP_002408380.1 and YP_002408381.1 and YP_002408382.1 and YP_002408383.1 and YP_002408384.1 and YP_002408385.1 and YP_002408386.1 and YP_002408387.1 and YP_002408388.1 and YP_002408389.1 and YP_002408390.1 and YP_002408391.1

57. NADH dehydrogenase (demethylmenaquinone-8 & 2.8 protons), EC 1.6.5.3
   2-Demethylmenaquinone 8 [cytosol] + 3.8 H+ [cytosol] + Nicotinamide adenine dinucleotide - reduced [cytosol] => 2-Demethylmenaquinol 8 [cytosol] + Nicotinamide adenine dinucleotide [cytosol] + 2.8 H+ [extracellular space]
   Genes: YP_002408379.1 and YP_002408380.1 and YP_002408381.1 and YP_002408382.1 and YP_002408383.1 and YP_002408384.1 and YP_002408385.1 and YP_002408386.1 and YP_002408387.1 and YP_002408388.1 and YP_002408389.1 and YP_002408390.1 and YP_002408391.1

58. NADH dehydrogenase (demethylmenaquinone-8 & 0 protons)
   2-Demethylmenaquinone 8 + H+ + Nicotinamide adenine dinucleotide - reduced => 2-Demethylmenaquinol 8 + Nicotinamide adenine dinucleotide  (cytosol)
   Genes: YP_002408018.1

59. NADPH Quinone Reductase (2-Demethylmenaquinone-8)
   2-Demethylmenaquinone 8 + H+ + Nicotinamide adenine dinucleotide phosphate - reduced => 2-Demethylmenaquinol 8 + Nicotinamide adenine dinucleotide phosphate  (cytosol)
   Genes: YP_002409431.1

60. Fumarate reductase
   Fumarate + Ubiquinol-8 => Ubiquinone-8 + Succinate  (cytosol)
   Genes: YP_002410482.1 and YP_002410483.1 and YP_002410484.1 and YP_002410485.1

61. Succinate dehydrogenase (irreversible)
   Ubiquinone-8 + Succinate => Fumarate + Ubiquinol-8  (cytosol)
   Genes: YP_002406705.1 and YP_002406706.1 and YP_002406707.1 and YP_002406708.1

Subsystem: Oxidative Phosphorylation